One subsystem of Lactobacillus delbrueckii subsp. lactis strain KCTC 3035 (Tjmoutinho/Lactobacillus), a genome-scale metabolic model of Lactobacillus delbrueckii subsp. lactis: 7 reactions and 4 genes.
The model file names no subsystems; reactions are grouped by the subsystem or pathway that their identifiers have in BiGG, VMH, KEGG or MetaCyc, so a group may be only a fragment of its pathway.

- H2O + NAD + 3-Methylsalicylaldehyde ⇌ NADH + 2 H+ + 3-Methylsalicylate in the cytosol. rxn04723 (EC 1.2.1.-), encoded by 29397_._16_._peg_._377.
- NAD + (2-Naphthyl)methanol ⇌ NADH + H+ + 2-Naphthaldehyde in the cytosol. (2-naphthyl)methanol:NAD+ oxidoreductase (EC 1.1.1.1), encoded by 29397_._16_._peg_._54 or 29397_._16_._peg_._655 or 29397_._16_._peg_._749.
- H2O + NAD + 2-Naphthaldehyde ⇌ NADH + 2 H+ + 2-Naphthoic acid in the cytosol. rxn04737 (EC 1.2.1.-), encoded by 29397_._16_._peg_._377.
- H2O + NAD + Salicylaldehyde ⇌ NADH + 2 H+ + SALC in the cytosol. salicylaldehyde:NAD+ oxidoreductase (EC 1.2.1.-, 1.2.1.65), encoded by 29397_._16_._peg_._377.
- NAD + 1-Naphthalenemethanol ⇌ NADH + H+ + 1-Naphthaldehyde in the cytosol. 1-hydroxymethylnaphthalene:NAD+ oxidoreductase (EC 1.1.1.1), encoded by 29397_._16_._peg_._54 or 29397_._16_._peg_._655 or 29397_._16_._peg_._749.
- H2O + NAD + 1-Naphthaldehyde ⇌ NADH + 2 H+ + 1-Naphthoic acid in the cytosol. rxn04727 (EC 1.2.1.-), encoded by 29397_._16_._peg_._377.
- H2O + NAD + 4-Hydroxymethylsalicylaldehyde ⇌ NADH + 2 H+ + 4-Hydroxymethylsalicylate in the cytosol. rxn04744 (EC 1.2.1.-), encoded by 29397_._16_._peg_._377.

Genes: 29397_._16_._peg_._377, 29397_._16_._peg_._54, 29397_._16_._peg_._655, 29397_._16_._peg_._749

Subsystem: Naphthalene degradation